A KEGG organism pathway
Organism: Pseudorca crassidens (false killer whale)
Derived from the reference map by orthology, which does not show that the pathway is active here.
Only part of this genome's gene assignments is listed here.

Reaction sequence 1 (genes listed for only part of it)
Step 1: Glycerone phosphate <=> D-Glyceraldehyde 3-phosphate. D-Glyceraldehyde 3-phosphate <=> Glycerone phosphate (R01015, EC 5.3.1.1). Catalysed by triosephosphate isomerase (TIM): TPI1 (137201570).
Step 2: D-Glyceraldehyde 3-phosphate <=> 3-Phospho-D-glyceroyl phosphate. Reaction R01061 or R01063.
Step 3: 3-Phospho-D-glyceroyl phosphate <=> 3-Phospho-D-glycerate. Reaction R01512.
Step 4: 3-Phospho-D-glycerate <=> 2-Phospho-D-glycerate. 2-Phospho-D-glycerate <=> 3-Phospho-D-glycerate (R01518, EC 5.4.2.11). Catalysed by 2,3-bisphosphoglycerate-dependent phosphoglycerate mutase: PGAM1 (137208936), PGAM2 (137228792).
Step 5: 2-Phospho-D-glycerate <=> Phosphoenolpyruvate. 2-Phospho-D-glycerate <=> Phosphoenolpyruvate + H2O (R00658, EC 4.2.1.11). Catalysed by enolase 4: ENO4 (137208733).
Step 6: Phosphoenolpyruvate => Pyruvate. ATP + Pyruvate <=> ADP + Phosphoenolpyruvate (R00200, EC 2.7.1.40). Catalysed by pyruvate kinase: PKM (137231749).

Reaction sequence 2 (genes listed for only part of it)
Step 1: Oxaloacetate + Acetyl-CoA => Citrate. Reaction R00351.
Step 2: Citrate => Isocitrate. Citrate <=> cis-Aconitate + H2O (R01325, EC 4.2.1.3). Catalysed by aconitate hydratase: ACO2 (137202524), ACO1 (137227923). Then: Isocitrate <=> cis-Aconitate + H2O (R01900, EC 4.2.1.3). Catalysed by aconitate hydratase: ACO2, ACO1. Alternatively: Citrate <=> Isocitrate (R01324, EC 4.2.1.3). Catalysed by aconitate hydratase: ACO2, ACO1.
Step 3: Isocitrate => 2-Oxoglutarate. Isocitrate + NAD+ <=> 2-Oxoglutarate + CO2 + NADH + H+ (R00709, EC 1.1.1.41). Catalysed by isocitrate dehydrogenase (NAD+): IDH3B (137207621), IDH3G (137217142), IDH3A (137232747).

Reaction sequence 3 (genes listed for only part of it)
Step 1: L-Glutamate => L-Glutamyl 5-phosphate. ATP + L-Glutamate <=> ADP + L-Glutamyl 5-phosphate (R00239, EC 2.7.2.11). Catalysed by delta-1-pyrroline-5-carboxylate synthetase: ALDH18A1 (137208960).
Step 2: L-Glutamyl 5-phosphate => L-Glutamate 5-semialdehyde. L-Glutamate 5-semialdehyde + Orthophosphate + NADP+ <=> L-Glutamyl 5-phosphate + NADPH + H+ (R03313, EC 1.2.1.41). Catalysed by delta-1-pyrroline-5-carboxylate synthetase: ALDH18A1.
Step 3: L-Glutamate 5-semialdehyde => (S)-1-Pyrroline-5-carboxylate. L-Glutamate 5-semialdehyde <=> (S)-1-Pyrroline-5-carboxylate + H2O (R03314). Non-enzymatic.
Step 4: (S)-1-Pyrroline-5-carboxylate => L-Proline. Reaction R01251.

Further reactions
  L-Citrulline + L-Aspartate => N-(L-Arginino)succinate. ATP + L-Citrulline + L-Aspartate <=> AMP + Diphosphate + N-(L-Arginino)succinate (R01954, EC 6.3.4.5). Catalysed by argininosuccinate synthase: ASS1 (137227336).
  L-Methionine => S-Adenosyl-L-methionine. Orthophosphate + Diphosphate + S-Adenosyl-L-methionine <=> ATP + L-Methionine + H2O (R00177, EC 2.5.1.6). Catalysed by S-adenosylmethionine synthetase: MAT2A (137206007), MAT2B (137222140).
  D-Fructose 1,6-bisphosphate <=> D-Glyceraldehyde 3-phosphate. D-Fructose 1,6-bisphosphate <=> Glycerone phosphate + D-Glyceraldehyde 3-phosphate (R01068, EC 4.1.2.13). Catalysed by fructose-bisphosphate aldolase, class I: ALDOA (137206963), ALDOC (137213045), ALDOB (137227618).
  O-Phospho-L-serine => L-Serine. O-Phospho-L-serine + H2O <=> L-Serine + Orthophosphate (R00582, EC 3.1.3.3). Catalysed by phosphoserine phosphatase: PSPH (137206860).
  Phenylpyruvate => L-Phenylalanine. L-Phenylalanine + 2-Oxoglutarate <=> Phenylpyruvate + L-Glutamate (R00694, EC 2.6.1.1). Catalysed by aspartate aminotransferase, mitochondrial: GOT2 (137214972).
  3-(4-Hydroxyphenyl)pyruvate => L-Tyrosine. L-Tyrosine + 2-Oxoglutarate <=> 3-(4-Hydroxyphenyl)pyruvate + L-Glutamate (R00734, EC 2.6.1.1). Catalysed by aspartate aminotransferase, mitochondrial: GOT2.
  L-Serine + L-Homocysteine => L-Cystathionine. L-Serine + L-Homocysteine <=> L-Cystathionine + H2O (R01290, EC 4.2.1.22). Catalysed by cystathionine beta-synthase: CBS (137225498).
  Pyruvate => Oxaloacetate. ATP + Pyruvate + HCO3- <=> ADP + Orthophosphate + Oxaloacetate (R00344, EC 6.4.1.1). Catalysed by pyruvate carboxylase: PC (137229917).
  L-Aspartate <=> Oxaloacetate. L-Aspartate + 2-Oxoglutarate <=> Oxaloacetate + L-Glutamate (R00355, EC 2.6.1.1). Catalysed by aspartate aminotransferase, mitochondrial: GOT2.

This pathway is Biosynthesis of amino acids - Pseudorca crassidens (false killer whale).
KEGG pathway pcrs01230
Class: Pathway map

This map presents a modular architecture of the biosynthesis pathways of twenty amino acids, which may be viewed as consisting of the core part and its extensions. The core part is the KEGG module for conversion of three-carbon compounds from glyceraldehyde-3P to pyruvate, together with the pathways around serine and glycine. This KEGG module is the most conserved one in the KEGG MODULE database and is found in almost all the completely sequenced genomes. The extensions are the pathways containing the reaction modules RM001, RM033, RM032, and RM002 for biosynthesis of branched-chain amino acids (left) and basic amino acids (bottom), and the pathways for biosynthesis of histidine and aromatic amino acids (top right). It is interesting to note that the so-called essential amino acids that cannot be synthesized in human and other organisms generally appear in these extensions. Furthermore, the bottom extension of basic amino acids appears to be most divergent containing multiple pathways for lysine biosynthesis and multiple gene sets for arginine biosynthesis.
